AGORA2 Helicobacter pylori HP260ASii: O-glycan degradation
Organism: Helicobacter pylori HP260ASii
4 reactions and 1 gene.
Reactions are grouped by the subsystem they have in other AGORA2 strains.

1. GD1b synthase
   CMP-N-acetyl-beta-neuraminate(2-) + ganglioside GM1 <-> CMP + GD1b + proton  (cytoplasm)
   Genes: HMPREF1450_RS06290

2. GD2 synthase
   N-Acetyl-D-galactosaminyl-1,4-beta-N-acetylneuraminyl-2,3-alpha-D- galactosyl-1,4-beta-D-glucosylceramide + CMP-N-acetyl-beta-neuraminate(2-) <-> CMP + GD2 + proton  (cytoplasm)
   Genes: HMPREF1450_RS06290

3. GQ1 synthase
   CMP-N-acetyl-beta-neuraminate(2-) + GT1a <-> CMP + GQ1 + proton  (cytoplasm)
   Genes: HMPREF1450_RS06290

4. GT1b synthase
   CMP-N-acetyl-beta-neuraminate(2-) + N-acetylneuraminosyl-D-galactosyl-N-acetyl-D-galactosaminyl-(N-acetylneuraminosyl)-D-galactosyl-D-glucosylceramide dianion <-> CMP + GT1b + proton  (cytoplasm)
   Genes: HMPREF1450_RS06290